Taurine and hypotaurine metabolism in Gallibacterium anatis (strain UMN179)
Subsystem of Path2Models BMID000000141835, a genome-scale metabolic model of Gallibacterium anatis (strain UMN179). It holds 5 reactions and 10 genes.
The model assigns no subsystems; reactions are grouped by the KEGG pathway of their KEGG reaction, so a group may be only a fragment of its pathway. Arrows are two-way because the pipeline did not curate directions.

1. acetyl-CoA:phosphate acetyltransferase, EC 2.3.1.8
   CoA + acetyl phosphate(2-) ⇌ acetyl-CoA(4-) + phosphate  (intracellular)
   Genes: UMN179_02477 or MetaCyc_GHKG_2529_MONOMER
   KEGG R00230

2. (5-L-glutamyl)-peptide:taurine 5-glutamyltransferase, EC 2.3.2.2
   taurine + (5-L-Glutamyl)-peptide ⇌ a peptide + 5-Glutamyl-taurine  (intracellular)
   Genes: UMN179_01959
   KEGG R01687

3. ATP:acetate phosphotransferase, EC 2.7.2.1, 2.7.2.15
   acetyl phosphate(2-) + ADP ⇌ acetate + ATP  (intracellular)
   Genes: UMN179_02476 or MetaCyc_GHKG_2528_MONOMER
   KEGG R00315

4. L-glutamate:NAD+ oxidoreductase (deaminating), EC 1.4.1.2, 1.4.1.3, 1.4.1.4
   H2O + NAD(+) + L-glutamate ⇌ H(+) + NADH(2-) + NH4(+) + 2-oxoglutarate  (intracellular)
   Genes: UMN179_01912 or UMN179_00527 or UMN179_00528 or UMN179_02246
   KEGG R00243

5. L-Alanine:NAD+ oxidoreductase (deaminating), EC 1.4.1.1
   H2O + L-alanine zwitterion + NAD(+) ⇌ H(+) + NADH(2-) + NH4(+) + pyruvate  (intracellular)
   Genes: UMN179_01419
   KEGG R00396